KBase model GCF_000020905.1: D-Glutamine and D-glutamate metabolism
Organism: Desulfurococcus amylolyticus 1221n
3 reactions.
The model file names no subsystems; reactions are grouped by the subsystem or pathway that their identifiers have in BiGG, VMH, KEGG or MetaCyc, so a group may be only a fragment of its pathway.

- L-Glutamate → D-Glutamate in the cytosol. glutamate racemase (EC 5.1.1.3), no gene assigned.
- ATP + D-Glutamate + UDP-N-acetylmuramoyl-L-alanine → ADP + Phosphate + H+ + UDP-N-acetylmuramoyl-L-alanyl-D-glutamate in the cytosol. UDP-N-acetylmuramoyl-L-alanine:D-glutamate ligase(ADP-forming) (EC 6.3.2.9), no gene assigned.
- ATP + L-Alanine + UDP-MurNAc → ADP + Phosphate + H+ + UDP-N-acetylmuramoyl-L-alanine in the cytosol. UDP-N-acetylmuramate:L-alanine ligase (ADP-forming) (EC 6.3.2.8), no gene assigned.